L_lactis_310 (DriesClose/Validation-PaRMMoSaHN): jasmonic acid biosynthesis
Organism: an organism or community that the file does not name
19 reactions and 2 genes.

1. Succinyl-CoA:acetyl-CoA C-acyltransferase (rxn00598_c0), EC 2.3.1.9, 2.3.1.16
   CoA + 3-Oxoadipyl-CoA -> Acetyl-CoA + Succinyl-CoA  (cytosol)
   Genes: MAHDIM_08525 or MAHDIM_10125

2. acetyl-CoA:propanoyl-CoA 2-C-acetyltransferase (rxn00676_c0), EC 2.3.1.9, 2.3.1.16
   Acetyl-CoA + Propionyl-CoA <-> CoA + 2-Methylacetoacetyl-CoA  (cytosol)
   Genes: MAHDIM_08525 or MAHDIM_10125

3. butanoyl-CoA:acetyl-CoA C-butanoyltransferase (rxn00874_c0), EC 2.3.1.9, 2.3.1.16
   Acetyl-CoA + Butyryl-CoA <-> CoA + 3-Oxohexanoyl-CoA  (cytosol)
   Genes: MAHDIM_08525 or MAHDIM_10125

4. Octanoyl-CoA:acetyl-CoA C-acyltransferase (rxn02680_c0), EC 2.3.1.9, 2.3.1.16
   Acetyl-CoA + Octanoyl-CoA <-> CoA + 3-Oxodecanoyl-CoA  (cytosol)
   Genes: MAHDIM_08525 or MAHDIM_10125

5. myristoyl-CoA:acetylCoA C-myristoyltransferase (rxn02804_c0), EC 2.3.1.9, 2.3.1.16
   Acetyl-CoA + Myristoyl-CoA <-> CoA + 3-Oxopalmitoyl-CoA  (cytosol)
   Genes: MAHDIM_08525 or MAHDIM_10125

6. Decanoyl-CoA:acetyl-CoA C-acyltransferase (rxn03243_c0), EC 2.3.1.9, 2.3.1.16
   Acetyl-CoA + Decanoyl-CoA <-> CoA + 3-Oxododecanoyl-CoA  (cytosol)
   Genes: MAHDIM_08525 or MAHDIM_10125

7. Hexanoyl-CoA:acetyl-CoA C-acyltransferase (rxn03248_c0), EC 2.3.1.9, 2.3.1.16
   Acetyl-CoA + Hexanoyl-CoA <-> CoA + 3-Oxooctanoyl-CoA  (cytosol)
   Genes: MAHDIM_08525 or MAHDIM_10125

8. rxn03796 (rxn03796_c0), EC 2.3.1.9, 2.3.1.16
   CoA + Benzoyl acetyl-CoA <-> H+ + Acetyl-CoA + Benzoyl-CoA  (cytosol)
   Genes: MAHDIM_08525 or MAHDIM_10125

9. Acyl-CoA:acetyl-CoA C-acyltransferase (rxn05831_c0), EC 2.3.1.9, 2.3.1.16
   Acetyl-CoA + Acyl-CoA <-> CoA + 3-Oxoacyl-CoA  (cytosol)
   Genes: MAHDIM_08525 or MAHDIM_10125

10. Lauroyl-CoA:acetyl-CoA C-acyltransferase (rxn06510_c0), EC 2.3.1.9, 2.3.1.16
   Acetyl-CoA + Lauroyl-CoA <-> CoA + 3-Oxotetradecanoyl-CoA  (cytosol)
   Genes: MAHDIM_08525 or MAHDIM_10125

11. rxn07681 (rxn07681_c0), EC 2.3.1.9, 2.3.1.16
   Acetyl-CoA + OPC6-CoA <-> CoA + 3-Oxo-OPC8-CoA  (cytosol)
   Genes: MAHDIM_08525 or MAHDIM_10125

12. rxn07685 (rxn07685_c0), EC 2.3.1.9, 2.3.1.16
   Acetyl-CoA + OPC4-CoA <-> CoA + 3-Oxo-OPC6-CoA  (cytosol)
   Genes: MAHDIM_08525 or MAHDIM_10125

13. rxn07689 (rxn07689_c0), EC 2.3.1.9, 2.3.1.16
   Acetyl-CoA + (+)-7-Isojasmonic acid CoA <-> CoA + 3-Oxo-OPC4-CoA  (cytosol)
   Genes: MAHDIM_08525 or MAHDIM_10125

14. rxn07727 (rxn07727_c0), EC 2.3.1.9, 2.3.1.16
   Acetyl-CoA + (4Z,7Z,10Z,13Z,16Z,19Z)-Docosahexaenoyl-CoA <-> CoA + (6Z,9Z,12Z,15Z,18Z,21Z)-3-Oxotetracosahexa-6,9,12,15,18,21-enoyl-CoA  (cytosol)
   Genes: MAHDIM_08525 or MAHDIM_10125

15. rxn07743 (rxn07743_c0), EC 2.3.1.9, 2.3.1.16
   Acetyl-CoA + (4Z,7Z,10Z,13Z,16Z)-Docosapentaenoyl-CoA <-> CoA + (6Z,9Z,12Z,15Z,18Z)-3-Oxotetracosapenta-6,9,12,15,18-enoyl-CoA  (cytosol)
   Genes: MAHDIM_08525 or MAHDIM_10125

16. 7-methyl-3-oxo-6-octenoyl-CoA:acetyl-CoA C-acyltransferase (rxn07880_c0), EC 2.3.1.9, 2.3.1.16
   CoA + 7-Methyl-3-oxo-6-octenoyl-CoA <-> Acetyl-CoA + 5-Methylhex-4-enoyl-CoA  (cytosol)
   Genes: MAHDIM_08525 or MAHDIM_10125

17. 3-methylcrotonyl-CoA:acetyl-CoA C-acyltransferase (rxn07884_c0), EC 2.3.1.9, 2.3.1.16
   CoA + 5-Methyl-3-oxo-4-hexenoyl-CoA <-> H+ + Acetyl-CoA + Dimethylacryloyl-CoA  (cytosol)
   Genes: MAHDIM_08525 or MAHDIM_10125

18. acetyl-CoA C-acyltransferase, putative / 3-ketoacyl-CoA thiolase, putative (rxn03288_c0), EC 2.3.1.9, 2.3.1.16
   CoA + 3alpha,7alpha-Dihydroxy-5beta-24-oxocholestanoyl-CoA -> Propionyl-CoA + Chenodeoxyglycocholoyl-CoA  (cytosol)
   Genes: MAHDIM_08525 or MAHDIM_10125

19. 3-ketoacyl-CoA thiolase (rxn08767_c0), EC 2.3.1.9, 2.3.1.16
   CoA + 3-Oxostearoyl-CoA -> H+ + Acetyl-CoA + Palmitoyl-CoA  (cytosol)
   Genes: MAHDIM_08525 or MAHDIM_10125